Cardiolipin Biosynthesis CL(20:4(5Z,8Z,11Z,14Z)/16:1(9Z)/22:5(7Z,10Z,13Z,16Z,19Z)/22:6(4Z,7Z,10Z,13Z,16Z,19Z)) (SMP0236548)

Organism: Homo sapiens
Category: Metabolite Pathway / Metabolic

Reactions among these elements:
1. Dihydroxyacetone phosphate + NADH => Glycerol 3-phosphate + NAD; enzyme: Glycerol-3-phosphate dehydrogenase [NAD(+)], cytoplasmic (GPD1)
2. Arachidonyl-CoA + Glycerol 3-phosphate => Coenzyme A + LysoPA(20:4(5Z,8Z,11Z,14Z)/0:0); enzyme: Glycerol-3-phosphate acyltransferase (GPAM)
3. LysoPA(20:4(5Z,8Z,11Z,14Z)/0:0) + Palmitoleyl-CoA => PA(20:4(5Z,8Z,11Z,14Z)/16:1(9Z)) + Coenzyme A; enzyme: 1-Acyl-sn-glycerol-3-phosphate acyltransferase epsilon (AGPAT5)
4. Cytidine triphosphate + PA(20:4(5Z,8Z,11Z,14Z)/16:1(9Z)) => Pyrophosphate + CDP-DG(20:4(5Z,8Z,11Z,14Z)/16:1(9Z)); enzyme: Phosphatidate cytidylyltransferase 2 (CDS2)
5. CDP-DG(20:4(5Z,8Z,11Z,14Z)/16:1(9Z)) + Glycerol 3-phosphate => PGP(20:4(5Z,8Z,11Z,14Z)/16:1(9Z)) + Cytidine monophosphate; enzyme: CDP-diacylglycerol--glycerol-3-phosphate 3-phosphatidyltransferase, mitochondrial (PGS1)

Proteins:
Glycerol-3-phosphate dehydrogenase [NAD(+)], cytoplasmic (GPD1, P21695); 1-Acyl-sn-glycerol-3-phosphate acyltransferase epsilon (AGPAT5, Q9NUQ2); Phosphatidate cytidylyltransferase 2 (CDS2, O95674); CDP-diacylglycerol--glycerol-3-phosphate 3-phosphatidyltransferase, mitochondrial (PGS1, Q32NB8); Phosphatidylglycerophosphatase and protein-tyrosine phosphatase 1 (PTPMT1, Q8WUK0); Cardiolipin synthase (CRLS1, Q9UJA2); Glycerol-3-phosphate acyltransferase

Genes in the diagram:
GPAM

Metabolites:
Arachidonyl-CoA; CDP-DG(20:4(5Z,8Z,11Z,14Z)/16:1(9Z)); CDP-DG(22:5(7Z,10Z,13Z,16Z,19Z)/22:6(4Z,7Z,10Z,13Z,16Z,19Z)); Coenzyme A; Cytidine monophosphate; Cytidine triphosphate; Dihydroxyacetone phosphate; Glycerol 3-phosphate; Hydrogen Ion; LysoPA(20:4(5Z,8Z,11Z,14Z)/0:0); NAD; NADH; PA(20:4(5Z,8Z,11Z,14Z)/16:1(9Z)); Palmitoleyl-CoA; PG(16:0/16:0); PGP(20:4(5Z,8Z,11Z,14Z)/16:1(9Z)); Phosphate; Pyrophosphate; Water

Summary:
Cardiolipin (CL) is an important component of the inner mitochondrial membrane where it constitutes about 20% of the total lipid composition. It is essential for the optimal function of numerous enzymes that are involved in mitochondrial energy metabolism (Wikipedia). Cardiolipin biosynthesis occurs mainly in the mitochondria, but there also exists an alternative synthesis route for CDP-diacylglycerol that takes place in the endoplasmic reticulum. This second route may supplement this pathway. All membrane-localized enzymes are coloured dark green in the image. First, dihydroxyacetone phosphate (or glycerone phosphate) from glycolysis is used by the cytosolic enzyme glycerol-3-phosphate dehydrogenase [NAD(+)] to synthesize sn-glycerol 3-phosphate. Second, the mitochondrial outer membrane enzyme glycerol-3-phosphate acyltransferase esterifies an acyl-group to the sn-1 position of sn-glycerol 3-phosphate to form 1-acyl-sn-glycerol 3-phosphate (lysophosphatidic acid or LPA). Third, the enzyme 1-acyl-sn-glycerol-3-phosphate acyltransferase converts LPA into phosphatidic acid (PA or 1,2-diacyl-sn-glycerol 3-phosphate) by esterifying an acyl-group to the sn-2 position of the glycerol backbone. PA is then transferred to the inner mitochondrial membrane to continue cardiolipin synthesis. Fourth, magnesium-dependent phosphatidate cytidylyltransferase catalyzes the conversion of PA into CDP-diacylglycerol. Fifth, CDP-diacylglycerol--glycerol-3-phosphate 3-phosphatidyltransferase synthesizes phosphatidylglycerophosphate (PGP). Sixth, phosphatidylglycerophosphatase and protein-tyrosine phosphatase dephosphorylates PGP to form phosphatidylglycerol (PG). Last, cardiolipin synthase catalyzes the synthesis of cardiolipin by transferring a phosphatidyl group from a second CDP-diacylglycerol to PG. It requires a divalent metal cation cofactor.

References:
PMID 16678169, PMID 21173190, PMID 22409430, PMID 18238778, PMID 16460752, PMID 24549054, PMID 7772607, PMID 14702039, PMID 17974005